Synthesis and degradation of ketone bodies in Nocardia nova
Subsystem of 37330.24 (emmamglass/ProbioticsAndWomensHealth), a genome-scale metabolic model of Nocardia nova. It holds 5 reactions and 11 genes.
The model file names no subsystems; reactions are grouped by the subsystem or pathway that their identifiers have in BiGG, VMH, KEGG or MetaCyc, so a group may be only a fragment of its pathway.
The model names genes by KEGG entries, such as ppno:DA70_00040. These are probably homologs, not this organism's own genes.

reaction | equation | compartment | EC | gene rule | PMID
rxn34633_c: 3-Hydroxybutanoate:Nad+ Oxidoreductase, Glyoxysome | (R)-3-Hydroxybutanoate + NAD <=> NADH + H+ + Acetoacetate | cytosol | 1.1.1.30 | ppno:DA70_00040 | -
rxn00290_c: Succinyl-Coa:Acetoacetate Coa-Transferase | Acetoacetate + Succinyl-CoA <=> Succinate + Acetoacetyl-CoA | cytosol | 2.8.3.5 | rcr:NCTC10994_02783 or rqi:C1M55_09285 | -
rxn30395_c: Hydroxymethylglutaryl Coa Synthase, Mitochondrial | H2O + Acetyl-CoA + Acetoacetyl-CoA => CoA + H+ + HMG-CoA | cytosol | 2.3.3.10, 4.1.3.5 | slp:Slip_1237 or halj:G9465_21945 or dgi:Desgi_0468 or dax:FDQ92_13935 or hhi:HAH_4355 | -
rxn27937_c: Hydroxymethylglutaryl Coenzyme A Lyase | HMG-CoA => Acetyl-CoA + Acetoacetate | cytosol | 4.1.3.4 | bsd:BLASA_4991 or nno:NONO_c63570 | -
rxn00995_c: Acetoacetate Carboxy-Lyase (Acetone-Forming) | H+ + Acetoacetate => CO2 + Acetone | cytosol | 4.1.1.4 | gah:GAH_01811 | -